Phosphatidylcholine biosynthesis PC(12:0/20:1(11Z)) (PW002880)

Organism: Saccharomyces cerevisiae S288C
Source: YMDB

Proteins:
Phosphatidylethanolamine N-methyltransferase (PEM1, YGR157W, P05374); Methylene-fatty-acyl-phospholipid synthase (OPI3, YJR073C, P05375)

Metabolites:
S-Adenosylhomocysteine; S-Adenosylmethionine; S-Adenosyl-L-methionine; hydron; PA(16:0/16:1(9Z)); PC(12:0/20:1(11Z)); PE-NMe2(12:0/20:1(11Z)); PE-NMe(12:0/20:1(11Z)); PE(12:0/20:1(11Z))

Reactions of these enzymes among the pathway's metabolites:
1. PE(12:0/20:1(11Z)) + S-Adenosylmethionine => PE-NMe(12:0/20:1(11Z)) + Hydrogen Ion + S-Adenosylhomocysteine; enzyme: Phosphatidylethanolamine N-methyltransferase (PEM1)
2. PE-NMe(12:0/20:1(11Z)) + S-Adenosylmethionine => PE-NMe2(12:0/20:1(11Z)) + S-Adenosylhomocysteine + Hydrogen Ion; enzyme: Methylene-fatty-acyl-phospholipid synthase (OPI3)
3. PE-NMe2(12:0/20:1(11Z)) + S-Adenosylmethionine => S-Adenosylhomocysteine + Hydrogen Ion + PC(12:0/20:1(11Z)); enzyme: Methylene-fatty-acyl-phospholipid synthase (OPI3)